One subsystem of Path2Models BMID000000140624, a genome-scale metabolic model of Rickettsia conorii (strain ATCC VR-613 / Malish 7): 3 reactions and 6 genes.
The model assigns no subsystems; reactions are grouped by the KEGG pathway of their KEGG reaction, so a group may be only a fragment of its pathway. Arrows are two-way because the pipeline did not curate directions.

reaction | equation | compartment | EC | gene rule | PMID
L-glutamate:NAD+ oxidoreductase (deaminating) | H2O + NAD(+) + L-glutamate ⇌ H(+) + NADH(2-) + NH4(+) + 2-oxoglutarate | intracellular | 1.4.1.2, 1.4.1.3, 1.4.1.4 | RC_RS05825 or RC_RS00620 | -
acetyl-CoA:phosphate acetyltransferase | CoA + acetyl phosphate(2-) ⇌ acetyl-CoA(4-) + phosphate | intracellular | 2.3.1.8 | RC0147 | -
ATP:acetate phosphotransferase | acetyl phosphate(2-) + ADP ⇌ acetate + ATP | intracellular | 2.7.2.1, 2.7.2.15 | RC0148 or RC0149 or RC0150 | -

Genes: RC_RS05825, RC_RS00620, RC0147, RC0148, RC0149, RC0150

Subsystem: Taurine and hypotaurine metabolism